Cell wall biosynthesis in Enterococcus faecalis B2864
Subsystem of AGORA2 Enterococcus faecalis B2864, a genome-scale metabolic model of Enterococcus faecalis B2864, version 2.01. It holds 64 reactions and 29 genes.

reaction | equation | compartment | EC | gene rule | PMID
CDP-glycerol polyglycerophosphate glycerophosphotransferase | N-Acetyl-beta-D-mannosaminyl-1,4-N-acetyl-D- glucosaminyldiphosphoundecaprenol + 45 CDPglycerol <=> 45 CMP + 45 H+ + Prenol-45n teichoic acid | cytosol | - | SOQ_RS16580 and SOQ_RS10505 | -
D-alanine-polyphosphoribitol ligase | 45 D-alanine + 45 ATP + Prenol-45n teichoic acid => 45 AMP + 45 H2O + 45 Diphosphate + Prenol-45n teichoic acid-alanine substituted | cytosol | - | SOQ_RS17580 and SOQ_RS17595 and SOQ_RS17585 and SOQ_RS17590 | -
Teichoic acid D-alanine substituted export | Peptidoglycan polymer (n-1 subunits) + Prenol-45n teichoic acid-alanine substituted <=> glycerol teichoic acid (n=45), linked, D-ala substituted + Undecaprenyl phosphate | cytosol | - | (SOQ_RS16545 or SOQ_RS15355) and (SOQ_RS15360 or SOQ_RS16540) | -
UDP-N-acetylglucosamine:undecaprenylphosphate N-acetylglucosamine -1-phosphate transferase | UDP-N-acetyl-alpha-D-glucosamine(2-) + Undecaprenyl phosphate => UMP + Undecaprenyl diphospho N-acetyl-glucosamine | cytosol | 2.7.8.33 | SOQ_RS15420 | -
Minor teichoic acid synthesis (n=30) | H2O + 30 UDP-N-acetyl-D-galactosamine(2-) + 30 UDPglucose <=> minor teichoic acid (acetylgalactosamine glucose phosphate, n=30) + 30 UDP + 30 UMP | cytosol | - | - | -
phospho-N-acetylmuramoyl-pentapeptide-transferase (gamma-glutamate) | UDP-N-acetylmuramoyl-L-alanyl-gamma-D-glutamyl-L-lysyl-D-alanyl-D-alanine + Undecaprenyl phosphate => Undecaprenyl-diphospho-N-acetylmuramoyl-L-alanyl-gamma-D-glutamyl-L-lysyl-D-alanyl-D-alanine + UMP | cytosol | 2.7.8.13 | SOQ_RS09560 | -
UDP-N-acetylglucosamine-N-acetylmuramyl-(pentapeptide)pyrophosphoryl-undecaprenol N-acetylglucosamine transferase | Undecaprenyl-diphospho-N-acetylmuramoyl-L-alanyl-gamma-D-glutamyl-L-lysyl-D-alanyl-D-alanine + UDP-N-acetyl-alpha-D-glucosamine(2-) => H+ + Undecaprenyl-diphospho-N-acetylmuramoyl-(N-acetylglucosamine)-L-alanyl-gamma-D-glutamyl-L-lysyl-D-alanyl-D-alanine + UDP | cytosol | 2.4.1.227 | SOQ_RS09570 | -
glutamine synthetase (uaaGgla) | ATP + Ammonium + Undecaprenyl-diphospho-N-acetylmuramoyl-(N-acetylglucosamine)-L-alanyl-gamma-D-glutamyl-L-lysyl-D-alanyl-D-alanine => ADP + H+ + phosphate + Undecaprenyl-diphospho-N-acetylmuramoyl-(N-acetylglucosamine)-L-alanyl-D-isoglutaminyl-L-lysyl-D-alanyl-D-alanine | cytosol | 6.3.1.2 | SOQ_RS15245 | -
phospho-N-acetylmuramoyl-pentapeptide-transferase (meso-2,6-diaminopimelate) | Undecaprenyl phosphate + UDP-N-acetylmuramoyl-L-alanyl-D-glutamyl-meso-2,6-diaminopimeloyl-D-alanyl-D-alanine => Undecaprenyl-diphospho-N-acetylmuramoyl-L-alanyl-D-glutamyl-meso-2,6-diaminopimeloyl-D-alanyl-D-alanine + UMP | cytosol | 2.7.8.13 | SOQ_RS09560 | -
UDP-N-acetylglucosamine-N-acetylmuramyl-(pentapeptide)pyrophosphoryl-undecaprenol N-acetylglucosamine transferase | UDP-N-acetyl-alpha-D-glucosamine(2-) + Undecaprenyl-diphospho-N-acetylmuramoyl-L-alanyl-D-glutamyl-meso-2,6-diaminopimeloyl-D-alanyl-D-alanine => H+ + Undecaprenyl-diphospho-N-acetylmuramoyl-(N-acetylglucosamine)-L-ala-D-glu-meso-2,6-diaminopimeloyl-D-ala-D-ala + UDP | cytosol | 2.4.1.227 | SOQ_RS09570 | -
glutamine synthetase (uaagmda) | ATP + Ammonium + Undecaprenyl-diphospho-N-acetylmuramoyl-(N-acetylglucosamine)-L-ala-D-glu-meso-2,6-diaminopimeloyl-D-ala-D-ala => ADP + H+ + phosphate + Undecaprenyl-diphospho-N-acetylmuramoyl-(N-acetylglucosamine)-L-alanyl-D-glutaminyl-meso-2,6-diaminopimeloyl-D-alanyl-D-alanine | cytosol | 6.3.1.2 | SOQ_RS15245 | -
Peptidoglycan subunit synthesis | Peptidoglycan polymer (n-1 subunits) + H+ + Undecaprenyl-diphospho-N-acetylmuramoyl-(N-acetylglucosamine)-L-ala-D-glu-meso-2,6-diaminopimeloyl-D-ala-D-ala => Peptidoglycan polymer (n subunits) + CO2 + Undecaprenyl diphosphate | cytosol | - | SOQ_RS13235 or SOQ_RS08090 or SOQ_RS10385 | -
undecaprenyl-diphosphatase | H2O + Undecaprenyl diphosphate => H+ + phosphate + Undecaprenyl phosphate | cytosol | 3.6.1.27 | SOQ_RS16320 | -
Teichoic acid glucose substituted export | Peptidoglycan polymer (n-1 subunits) + Prenol-45n teichoic acid-glucose substituted <=> glycerol teichoic acid (n=45), linked, glucose substituted + Undecaprenyl phosphate | cytosol | - | (SOQ_RS16540 or SOQ_RS15360) and (SOQ_RS16545 or SOQ_RS15355) | -
Teichoic acid unsubstituted export | Peptidoglycan polymer (n-1 subunits) + Prenol-45n teichoic acid <=> glycerol teichoic acid (n=45), linked, unsubstituted + Undecaprenyl phosphate | cytosol | - | (SOQ_RS15355 or SOQ_RS16545) and (SOQ_RS15360 or SOQ_RS16540) | -
Polyglycerol-phosphate alpha-glucosyltransferase | Prenol-45n teichoic acid + 45 UDPglucose <=> 45 H+ + Prenol-45n teichoic acid-glucose substituted + 45 UDP | cytosol | - | - | -
Ethanolamine ammonia-lyase | Ethanolamine => Acetaldehyde + Ammonium | cytosol | 4.3.1.7 | SOQ_RS12710 or SOQ_RS12705 | -
glucosamine-1-phosphate N-acetyltransferase | Acetyl-CoA + D-Glucosamine 1-phosphate => N-Acetyl-D-glucosamine 1-phosphate + CoA + H+ | cytosol | 2.3.1.157 | 1157392.3.101_5_4.peg | -
glutamine synthetase (uaaAgld) | ATP + Ammonium + Undecaprenyl-diphospho-N-acetylmuramoyl-(N-acetylglucosamine)-L-alanyl-D-glutamyl-L-lysyl-D-alanyl-D-alanine => ADP + H+ + phosphate + Undecaprenyl-diphospho-N-acetylmuramoyl-(N-acetylglucosamine)-L-alanyl-D-glutaminyl-L-lysyl-D-alanyl-D-alanine | cytosol | 6.3.1.2 | SOQ_RS15245 | -
Hexadecanoyl(palmitoyl)-glycerol-3-phosphate O-acyltransferase | Glycerol 3-phosphate + fa6coa,Iso-C16:0 CoA Isohexadecanoyl-CoA <=> 1-hexadecanoyl-sn-glycerol 3-phosphate + CoA | cytosol | - | SOQ_RS19740 and SOQ_RS12765 | -
isoheptadecanoyl-UDP-glucosyltransferase (monoglucosyl) | 1,2-Diisoheptadecanoyl-sn-glycerol + UDPglucose <=> H+ + Monoglucosyl-1,2 diisoheptadecanoylglycerol + UDP | cytosol | - | - | -
isoheptadecanoyl-UDP-glucosyltransferase (diglucosyl) | Monoglucosyl-1,2 diisoheptadecanoylglycerol + UDPglucose <=> Diglucosyl-1,2 diisoheptadecanoylglycerol + H+ + UDP | cytosol | - | - | -
isoheptadecanoyl-lipoteichoic acid synthesis (n=24), linked, unsubstituted | 24 CDPglycerol + Diglucosyl-1,2 diisoheptadecanoylglycerol <=> 24 CMP + 24 H+ + Isoheptadecanoyllipoteichoic acid (n=24), linked, unsubstituted | cytosol | 2.7.8.12 | SOQ_RS16580 | -
Isoheptadecanoyl-lipoteichoic acid synthesis n=24 linked glucose substituted | Isoheptadecanoyllipoteichoic acid (n=24), linked, unsubstituted + 24 UDPglucose <=> 24 H+ + Isoheptadecanoyllipoteichoic acid (n=24), linked, glucose substituted + 24 UDP | cytosol | - | - | -
Isoheptadecanoyl-lipoteichoic acid synthesis n=24 unlinked D-alanine substituted | 24 D-alanine + 24 ATP + Isoheptadecanoyllipoteichoic acid (n=24), linked, unsubstituted => 24 AMP + 24 H2O + Isoheptadecanoyllipoteichoic acid (n=24), linked, D-alanine substituted + 24 Diphosphate | cytosol | - | SOQ_RS17580 | -
isoheptadecanoyl-lipoteichoic acid synthesis (n=24), linked, N-acetylglucosamine substituted | Isoheptadecanoyllipoteichoic acid (n=24), linked, unsubstituted + 24 UDP-N-acetyl-alpha-D-glucosamine(2-) <=> 24 H+ + Isoheptadecanoyllipoteichoic acid (n=24), linked, N-acetyl-D-glucosamine + 24 UDP | cytosol | 2.7.8.- | SOQ_RS15420 | -
phosphoglucosamine mutase | D-Glucosamine 1-phosphate <=> D-Glucosamine 6-phosphate | cytosol | 5.4.2.10 | 1157392.3.2069_3.peg | -
Stearoyl-glycerol-3-phosphate O-acyltransferase | Glycerol 3-phosphate + Stearoyl-CoA (n-C18:0CoA) => 1-octadecanoyl-sn-glycerol 3-phosphate + CoA | cytosol | - | SOQ_RS19740 and SOQ_RS12765 | -
Stearoyl-UDP-glucosyltransferase monoglucosyl | 1,2-Diacyl-sn-glycerol (dioctadecanoyl, n-C18:0) + UDPglucose => H+ + Monoglucosyl-1,2 distearoylglycerol + UDP | cytosol | - | - | -
Stearoyl-UDP-glucosyltransferase diglucosyl | Monoglucosyl-1,2 distearoylglycerol + UDPglucose => Diglucosyl-1,2 distearoylglycerol + H+ + UDP | cytosol | - | - | -
stearoyl-lipoteichoic acid synthesis (n=24), linked, unsubstituted | 24 CDPglycerol + Diglucosyl-1,2 distearoylglycerol <=> 24 CMP + 24 H+ + Stearoyllipoteichoic acid (n=24), linked, unsubstituted | cytosol | 2.7.8.12 | SOQ_RS16580 | -
Stearoyl-lipoteichoic acsd synthesis n=24 linked glucose substituted | Stearoyllipoteichoic acid (n=24), linked, unsubstituted + 24 UDPglucose <=> 24 H+ + Stearoyllipoteichoic acid (n=24), linked, glucose substituted + 24 UDP | cytosol | - | - | -
Stearoyl-lipoteichoic acid synthesis n=24 unlinked D-alanine substituted | 24 D-alanine + 24 ATP + Stearoyllipoteichoic acid (n=24), linked, unsubstituted => 24 AMP + 24 H2O + 24 Diphosphate + Stearoyllipoteichoic acid (n=24), linked, D-alanine substituted | cytosol | - | SOQ_RS17580 | -
stearoyl-lipoteichoic acid synthesis (n=24), linked, N-acetylglucosamine substituted | Stearoyllipoteichoic acid (n=24), linked, unsubstituted + 24 UDP-N-acetyl-alpha-D-glucosamine(2-) <=> 24 H+ + Stearoyllipoteichoic acid (n=24), linked, N-acetyl-D-glucosamine + 24 UDP | cytosol | 2.7.8.- | SOQ_RS15420 | -
Tetradecanoyl-CoA(myristoyl)-glycerol-3-phosphate O-acyltransferase | Glycerol 3-phosphate + Tetradecanoyl-CoA (n-C14:0CoA) <=> 1-tetradecanoyl-sn-glycerol 3-phosphate + CoA | cytosol | - | SOQ_RS12765 and SOQ_RS19740 | -
DTDP-4-Dehydrorhamnose 3, 5-Epimerase | dTDP-4-dehydro-6-deoxy-alpha-D-glucose(2-) => dTDP-4-dehydro-6-deoxy-L-mannose(2-) | cytosol | 5.1.3.13 | SOQ_RS15395 | -
myristoyl-lipoteichoic acid synthesis (n=24), linked, unsubstituted | 24 CDPglycerol + Diglucosyl-1,2 dimyristoylglycerol <=> 24 CMP + 24 H+ + Myristoyllipoteichoic acid (n=24), linked, unsubstituted | cytosol | 2.7.8.12 | SOQ_RS16580 | -
Myristoyl-lipoteichoic acid synthesis n=24 unlinked D-alanine substituted | 24 D-alanine + 24 ATP + Myristoyllipoteichoic acid (n=24), linked, unsubstituted => 24 AMP + 24 H2O + Myristoyllipoteichoic acid (n=24), linked, D-alanine substituted + 24 Diphosphate | cytosol | - | SOQ_RS17580 | -
myristoyl-lipoteichoic acid synthesis (n=24), linked, N-acetylglucosamine substituted | Myristoyllipoteichoic acid (n=24), linked, unsubstituted + 24 UDP-N-acetyl-alpha-D-glucosamine(2-) <=> 24 H+ + Myristoyllipoteichoic acid (n=24), linked, N-acetyl-D-glucosamine + 24 UDP | cytosol | 2.7.8.- | SOQ_RS15420 | -
palmitoyl-lipoteichoic acid synthesis (n=24), linked, unsubstituted | 24 CDPglycerol + Diglucosyl-1,2 dipalmitoylglycerol <=> 24 CMP + 24 H+ + Palmitoyllipoteichoic acid (n=24), linked, unsubstituted | cytosol | 2.7.8.12 | SOQ_RS16580 | -
Palmitoyl-lipoteichoic acid synthesis n=24 unlinked D-alanine substituted | 24 D-alanine + 24 ATP + Palmitoyllipoteichoic acid (n=24), linked, unsubstituted => 24 AMP + 24 H2O + Palmitoyllipoteichoic acid (n=24), linked, D-alanine substituted + 24 Diphosphate | cytosol | - | SOQ_RS17580 | -
palmitoyl-lipoteichoic acid synthesis (n=24), linked, N-acetylglucosamine substituted | Palmitoyllipoteichoic acid (n=24), linked, unsubstituted + 24 UDP-N-acetyl-alpha-D-glucosamine(2-) <=> 24 H+ + Palmitoyllipoteichoic acid (n=24), linked, N-acetyl-D-glucosamine + 24 UDP | cytosol | 2.7.8.- | SOQ_RS15420 | -
anteisopentadecanoyl-lipoteichoic acid synthesis (n=24), linked, unsubstituted | 24 CDPglycerol + Diglucosyl-1,2 dianteisopentadecanoylglycerol <=> Anteisopentadecanoyllipoteichoic acid (n=24), linked, unsubstituted + 24 CMP + 24 H+ | cytosol | 2.7.8.12 | SOQ_RS16580 | -
Anteisopentadecanoyl-lipoteichoic acid synthesis n=24 unlinked D-alanine substituted | Anteisopentadecanoyllipoteichoic acid (n=24), linked, unsubstituted + 24 D-alanine + 24 ATP => Anteisopentadecanoyllipoteichoic acid (n=24), linked, D-alanine substituted + 24 AMP + 24 H2O + 24 Diphosphate | cytosol | - | SOQ_RS17580 | -
anteisopentadecanoyl-lipoteichoic acid synthesis (n=24), linked, N-acetylglucosamine substituted | Anteisopentadecanoyllipoteichoic acid (n=24), linked, unsubstituted + 24 UDP-N-acetyl-alpha-D-glucosamine(2-) <=> Anteisopentadecanoyllipoteichoic acid (n=24), linked, N-acetyl-D-glucosamine + 24 H+ + 24 UDP | cytosol | 2.7.8.- | SOQ_RS15420 | -
anteisoheptadecanoyl-lipoteichoic acid synthesis (n=24), linked, unsubstituted | 24 CDPglycerol + Diglucosyl-1,2 dianteisoheptadecanoylglycerol <=> Anteisoheptadecanoyllipoteichoic acid (n=24), linked, unsubstituted + 24 CMP + 24 H+ | cytosol | 2.7.8.12 | SOQ_RS16580 | -
Anteisoheptadecanoyl-lipoteichoic acid synthesis n=24 linked glucose substituted | Anteisoheptadecanoyllipoteichoic acid (n=24), linked, unsubstituted + 24 UDPglucose <=> Anteisoheptadecanoyllipoteichoic acid (n=24), linked, glucose substituted + 24 H+ + 24 UDP | cytosol | - | - | -
Anteisoheptadecanoyl-lipoteichoic acid synthesis n=24 unlinked D-alanine substituted | Anteisoheptadecanoyllipoteichoic acid (n=24), linked, unsubstituted + 24 D-alanine + 24 ATP => Anteisoheptadecanoyllipoteichoic acid (n=24), linked, D-alanine substituted + 24 AMP + 24 H2O + 24 Diphosphate | cytosol | - | SOQ_RS17580 | -
anteisoheptadecanoyl-lipoteichoic acid synthesis (n=24), linked, N-acetylglucosamine substituted | Anteisoheptadecanoyllipoteichoic acid (n=24), linked, unsubstituted + 24 UDP-N-acetyl-alpha-D-glucosamine(2-) <=> Anteisoheptadecanoyllipoteichoic acid (n=24), linked, N-acetyl-D-glucosamine + 24 H+ + 24 UDP | cytosol | 2.7.8.- | SOQ_RS15420 | -
isotetradecanoyl-lipoteichoic acid synthesis (n=24), linked, unsubstituted | 24 CDPglycerol + Diglucosyl-1,2 diisotetradecanoylglycerol <=> 24 CMP + 24 H+ + Isotetradecanoyllipoteichoic acid (n=24), linked, unsubstituted | cytosol | 2.7.8.12 | SOQ_RS16580 | -
Isotetradecanoyl-lipoteichoic acid synthesis n=24 unlinked D-alanine substituted | 24 D-alanine + 24 ATP + Isotetradecanoyllipoteichoic acid (n=24), linked, unsubstituted => 24 AMP + 24 H2O + Isotetradecanoyllipoteichoic acid (n=24), linked, D-alanine substituted + 24 Diphosphate | cytosol | - | SOQ_RS17580 | -
isotetradecanoyl-lipoteichoic acid synthesis (n=24), linked, N-acetylglucosamine substituted | Isotetradecanoyllipoteichoic acid (n=24), linked, unsubstituted + 24 UDP-N-acetyl-alpha-D-glucosamine(2-) <=> 24 H+ + Isotetradecanoyllipoteichoic acid (n=24), linked, N-acetyl-D-glucosamine + 24 UDP | cytosol | 2.7.8.- | SOQ_RS15420 | -
isopentadecanoyl-lipoteichoic acid synthesis (n=24), linked, unsubstituted | 24 CDPglycerol + Diglucosyl-1,2 diisopentadecanoylglycerol <=> 24 CMP + 24 H+ + Isopentadecanoyllipoteichoic acid (n=24), linked, unsubstituted | cytosol | 2.7.8.12 | SOQ_RS16580 | -
Isopentadecanoyl-lipoteichoic acid synthesis n=24 unlinked D-alanine substituted | 24 D-alanine + 24 ATP + Isopentadecanoyllipoteichoic acid (n=24), linked, unsubstituted => 24 AMP + 24 H2O + Isopentadecanoyllipoteichoic acid (n=24), linked, D-alanine substituted + 24 Diphosphate | cytosol | - | SOQ_RS17580 | -
isopentadecanoyl-lipoteichoic acid synthesis (n=24), linked, N-acetylglucosamine substituted | Isopentadecanoyllipoteichoic acid (n=24), linked, unsubstituted + 24 UDP-N-acetyl-alpha-D-glucosamine(2-) <=> 24 H+ + Isopentadecanoyllipoteichoic acid (n=24), linked, N-acetyl-D-glucosamine + 24 UDP | cytosol | 2.7.8.- | SOQ_RS15420 | -
isohexadecanoyl-lipoteichoic acid synthesis (n=24), linked, unsubstituted | 24 CDPglycerol + Diglucosyl-1,2 diisohexadecanoylglycerol <=> 24 CMP + 24 H+ + Isohexadecanoyllipoteichoic acid (n=24), linked, unsubstituted | cytosol | 2.7.8.12 | SOQ_RS16580 | -
Isohexadecanoyl-lipoteichoic acid synthesis n=24 unlinked D-alanine substituted | 24 D-alanine + 24 ATP + Isohexadecanoyllipoteichoic acid (n=24), linked, unsubstituted => 24 AMP + 24 H2O + Isohexadecanoyllipoteichoic acid (n=24), linked, D-alanine substituted + 24 Diphosphate | cytosol | - | SOQ_RS17580 | -
isohexadecanoyl-lipoteichoic acid synthesis (n=24), linked, N-acetylglucosamine substituted | Isohexadecanoyllipoteichoic acid (n=24), linked, unsubstituted + 24 UDP-N-acetyl-alpha-D-glucosamine(2-) <=> 24 H+ + Isohexadecanoyllipoteichoic acid (n=24), linked, N-acetyl-D-glucosamine + 24 UDP | cytosol | 2.7.8.- | SOQ_RS15420 | -
UDP-N-acetylenolpyruvoylglucosamine reductase | H+ + NADPH + UDP-N-acetyl-3-O-(1-carboxyvinyl)-D-glucosamine => NADP+ + UDP-N-acetylmuramate | cytosol | 1.1.1.158 | SOQ_RS17525 | -
UDP-N-acetylmuramoyl-L-alanine synthetase | L-alanine + ATP + UDP-N-acetylmuramate => ADP + H+ + phosphate + UDP-N-acetylmuramoyl-L-alanine | cytosol | 6.3.2.8 | SOQ_RS14020 | -
UDP-N-acetylmuramoyl-L-alanyl-D-glutamate synthetase | ATP + D-Glutamate + UDP-N-acetylmuramoyl-L-alanine => ADP + H+ + phosphate + UDP-N-acetylmuramoyl-L-alanyl-D-glutamate | cytosol | 6.3.2.9 | SOQ_RS09565 | -
UDP-N-acetylmuramoyl-L-alanyl-D-glutamyl-meso-2,6-diaminopimelate synthetase | meso-2,6-Diaminoheptanedioate + ATP + UDP-N-acetylmuramoyl-L-alanyl-D-glutamate => ADP + H+ + phosphate + UDP-N-acetylmuramoyl-L-alanyl-D-gamma-glutamyl-meso-2,6-diaminopimelate | cytosol | 6.3.2.13 | - | -
UDP-N-acetylmuramoyl-L-alanyl-D-glutamyl-meso-2,6-diaminopimeloyl-D-alanyl-D-alanine synthetase | D-Alanyl-D-alanine + ATP + UDP-N-acetylmuramoyl-L-alanyl-D-gamma-glutamyl-meso-2,6-diaminopimelate => ADP + H+ + phosphate + UDP-N-acetylmuramoyl-L-alanyl-D-glutamyl-meso-2,6-diaminopimeloyl-D-alanyl-D-alanine | cytosol | 6.3.2.15 | - | -
Undecaprenyl diphosphate synthase | Farnesyl diphosphate + 8 Isopentenyl diphosphate => 8 Diphosphate + Undecaprenyl diphosphate | cytosol | 2.5.1.31 | SOQ_RS16590 | -

Genes: SOQ_RS15420, SOQ_RS17580, SOQ_RS17595, SOQ_RS17585, SOQ_RS17590, SOQ_RS16580, SOQ_RS10505, SOQ_RS12710, SOQ_RS12705, 1157392.3.101_5_4.peg, SOQ_RS15245, SOQ_RS19740, SOQ_RS12765, SOQ_RS09560, SOQ_RS13235, SOQ_RS08090, SOQ_RS10385, 1157392.3.2069_3.peg, SOQ_RS15395, SOQ_RS16545, SOQ_RS15355, SOQ_RS15360, SOQ_RS16540, SOQ_RS09570, SOQ_RS09565, SOQ_RS14020, SOQ_RS17525, SOQ_RS16320, SOQ_RS16590